putrescine degradation I in an organism or community that the file does not name
Subsystem of SRR22360846_bin.1 (ParkinsonLab/Chicken_microbiome), a genome-scale metabolic model of an organism or community that the file does not name. It holds 3 reactions and 1 gene.

reaction | equation | compartment | EC | gene rule | PMID
rxn00653_c0: 3-aminopropanal:NAD+ oxidoreductase | 2 H+ + NADH + beta-Alanine <-> H2O + NAD + 3-Aminopropanal | cytosol | 1.2.1.19, 1.5.1.35 | k141_73194_12475_11051 | -
rxn01851_c0: 4-aminobutanal:NAD+ 1-oxidoreductase | H2O + NAD + 4-Aminobutanal -> 2 H+ + NADH + GABA | cytosol | 1.2.1.19, 1.5.1.35 | k141_73194_12475_11051 | -
rxn13788_c0: 1-pyrroline dehydrogenase | 2 H2O + NAD + 1-Pyrroline -> 2 H+ + NADH + GABA | cytosol | 1.2.1.19, 1.5.1.35 | k141_73194_12475_11051 | -